One subsystem of Lactobacillus plantarum strain Nizo2257 (Tjmoutinho/Lactobacillus), a genome-scale metabolic model of Lactiplantibacillus plantarum: 7 reactions and 8 genes.
The model file names no subsystems; reactions are grouped by the subsystem or pathway that their identifiers have in BiGG, VMH, KEGG or MetaCyc, so a group may be only a fragment of its pathway.

- 2-Oxoglutarate + L-Tyrosine <=> L-Glutamate + p-hydroxyphenylpyruvate in the cytosol. L-Tyrosine:2-oxoglutarate aminotransferase (EC 2.6.1.1, 2.6.1.5, 2.6.1.57), encoded by (1590_._232_._peg_._1167 or 1590_._232_._peg_._1564 or 1590_._232_._peg_._1911 or 1590_._232_._peg_._1952 or 1590_._232_._peg_._1954 or 1590_._232_._peg_._2256 or 1590_._232_._peg_._2257) or 1590_._232_._peg_._22.
- 4-Hydroxybenzoate + Farnesylfarnesylgeraniol => PPi + H+ + 3-Octaprenyl-4-hydroxybenzoate in the cytosol. all-trans-octaprenyl-diphosphate:4-hydroxybenzoate 3-octaprenyltransferase (EC 2.5.1.-, 2.5.1.39), no gene assigned.
- H+ + 3-Octaprenyl-4-hydroxybenzoate => CO2 + 2-Octaprenylphenol in the cytosol. 3-octaprenyl-4-hydroxybenzoate carboxy-lyase (EC 4.1.1.-), no gene assigned.
- S-Adenosyl-L-methionine + 2-Octaprenyl-6-methoxy-1,4-benzoquinone => S-Adenosyl-homocysteine + H+ + 2-Octaprenyl-3-methyl-6-methoxy-1,4-benzoquinone in the cytosol. rxn03397_c (EC 2.1.1.201), no gene assigned.
- NADPH + O2 + H+ + 2-Octaprenyl-3-methyl-6-methoxy-1,4-benzoquinone => H2O + NADP + 2-Octaprenyl-3-methyl-5-hydroxy-6-methoxy-1,4-benzoquinone in the cytosol. 2-Octaprenyl-3-methyl-6-methoxy-1,4-benzoquinone ,NADPH2:oxygen oxidoreductase (EC 1.14.13.-), no gene assigned.
- S-Adenosyl-L-methionine + 2-Octaprenyl-3-methyl-5-hydroxy-6-methoxy-1,4-benzoquinone => S-Adenosyl-homocysteine + H+ + Ubiquinone-8 in the cytosol. 3-demethylubiquinone-9 3-o-methyltransferase (EC 2.1.1.64), no gene assigned.
- S-Adenosyl-L-methionine + 2-Octaprenyl-6-hydroxyphenol => S-Adenosyl-homocysteine + H+ + 2-Octaprenyl-6-methoxyphenol in the cytosol. S-adenosyl-L-methionine:3-(all-trans-octaprenyl)benzene-1,2-diol 2-O-methyltransferase (EC 2.1.1.222), no gene assigned.

Genes: 1590_._232_._peg_._1167, 1590_._232_._peg_._1564, 1590_._232_._peg_._1911, 1590_._232_._peg_._1952, 1590_._232_._peg_._1954, 1590_._232_._peg_._2256, 1590_._232_._peg_._2257, 1590_._232_._peg_._22

Subsystem: Ubiquinone and other terpenoid-quinone biosynthesis